# Biotin metabolism - Vibrio cholerae O1 El Tor N16961
KEGG pathway vch00780
Organism: Vibrio cholerae O1 El Tor N16961 (Prokaryotes > Bacteria > other Gammaproteobacteria > Vibrio)
The steps and any description are KEGG's general ones. This genome's genes are matched to them by orthology.
Class: Metabolism > Metabolism of cofactors and vitamins

Biotin (vitamin H or vitamin B7) is the essential cofactor of biotin-dependent carboxylases, such as pyruvate carboxylase and acetyl-CoA carboxylase. Mammals cannot synthesize biotin, while in bacteria, fungi, and plants it is synthesized from pimelate thioester through different pathways. In E. coli and many organisms, pimelate thioester is derived from malonyl-ACP. The pathway starts with the methylation to malonyl-ACP methyl ester, followed by the fatty acid chain elongation cycle to form pimeloyl-ACP methyl ester, which is then demethylated to form pimeloyl-ACP. Pimeloyl-ACP is converted to biotin through the final four steps in the biotin bicyclic ring assembly, which are conserved among biotin-producing organisms. In B. subtilis, biotin is derived from pimeloyl-ACP formed by oxidative cleavage of long-chain acyl-ACPs. Some bacteria synthesize biotin from pimeloyl-CoA derived from pimelate. Biotin is covalently attached to biotin-dependent carboxylase by biotin protein ligase, also known as holocarboxylase synthase in mammals, to form an active holocarboxylase. After degradation of the biotinylated carboxylase into biocytin, it is further degraded by biotinidase to release free biotin, which is recycled in holocarboxylase synthesis. Biotin is catabolized by beta-oxidation of the valeric acid side chain or oxidation of sulfur in the heterocyclic ring.

[Biotin biosynthesis, pimeloyl-ACP/CoA => biotin (module M00123, complete in this genome)]
1. Pimeloyl-[acyl-carrier protein] => 8-Amino-7-oxononanoate. Pimeloyl-[acyl-carrier protein] + L-Alanine <=> 8-Amino-7-oxononanoate + Acyl-carrier protein + CO2 (R10124, EC 2.3.1.47). Catalysed by 8-amino-7-oxononanoate synthase: VC_1113.
2. New starting compound: Pimeloyl-CoA => 8-Amino-7-oxononanoate. Pimeloyl-CoA + L-Alanine <=> 8-Amino-7-oxononanoate + CoA + CO2 (R03210, EC 2.3.1.47). Catalysed by 8-amino-7-oxononanoate synthase: VC_1113.
3. 8-Amino-7-oxononanoate => 7,8-Diaminononanoate. S-Adenosyl-L-methionine + 8-Amino-7-oxononanoate <=> S-Adenosyl-4-methylthio-2-oxobutanoate + 7,8-Diaminononanoate (R03231, EC 2.6.1.62). Catalysed by adenosylmethionine---8-amino-7-oxononanoate aminotransferase: VC_1111.
4. 7,8-Diaminononanoate => Dethiobiotin. ATP + 7,8-Diaminononanoate + CO2 <=> ADP + Orthophosphate + Dethiobiotin (R03182, EC 6.3.3.3). Catalysed by dethiobiotin synthetase: VC_1115.
5. Dethiobiotin => Biotin. Dethiobiotin + Sulfur donor + 2 S-Adenosyl-L-methionine + 2 e- + 2 H+ <=> Biotin + 2 L-Methionine + 2 5'-Deoxyadenosine (R01078, EC 2.8.1.6). Catalysed by biotin synthase: VC_1112.

[Pimeloyl-ACP biosynthesis, BioC-BioH pathway, malonyl-ACP => pimeloyl-ACP (module M00572, partly present)]
1. Malonyl-[acyl-carrier protein] => Malonyl-[acp] methyl ester. S-Adenosyl-L-methionine + Malonyl-[acyl-carrier protein] <=> S-Adenosyl-L-homocysteine + Malonyl-[acp] methyl ester (R09543, EC 2.1.1.197). Catalysed by malonyl-CoA O-methyltransferase: VC_1114.
2. Malonyl-[acp] methyl ester => 3-Ketoglutaryl-[acp] methyl ester. Malonyl-[acp] methyl ester + Malonyl-[acyl-carrier protein] <=> 3-Ketoglutaryl-[acp] methyl ester + CO2 + Acyl-carrier protein (R10115, EC 2.3.1.179). Catalysed by 3-oxoacyl-[acyl-carrier-protein] synthase II: VC_2019.
3. 3-Ketoglutaryl-[acp] methyl ester => 3-Hydroxyglutaryl-[acp] methyl ester. 3-Ketoglutaryl-[acp] methyl ester + NADPH + H+ <=> 3-Hydroxyglutaryl-[acp] methyl ester + NADP+ (R10116, EC 1.1.1.100). Catalysed by 3-oxoacyl-[acyl-carrier protein] reductase: VC_2021.
4. 3-Hydroxyglutaryl-[acp] methyl ester => Enoylglutaryl-[acp] methyl ester. 3-Hydroxyglutaryl-[acp] methyl ester <=> Enoylglutaryl-[acp] methyl ester + H2O (R10117, EC 4.2.1.59). Catalysed by 3-hydroxyacyl-[acyl-carrier-protein] dehydratase: VC_2249.
5. Enoylglutaryl-[acp] methyl ester => Glutaryl-[acp] methyl ester. Reaction R10118. No gene is listed for this step.
6. Glutaryl-[acp] methyl ester => 3-Ketopimeloyl-[acp] methyl ester. Glutaryl-[acp] methyl ester + Malonyl-[acyl-carrier protein] <=> 3-Ketopimeloyl-[acp] methyl ester + CO2 + Acyl-carrier protein (R10119, EC 2.3.1.179). Catalysed by 3-oxoacyl-[acyl-carrier-protein] synthase II: VC_2019.
7. 3-Ketopimeloyl-[acp] methyl ester => 3-Hydroxypimeloyl-[acp] methyl ester. 3-Ketopimeloyl-[acp] methyl ester + NADPH + H+ <=> 3-Hydroxypimeloyl-[acp] methyl ester + NADP+ (R10120, EC 1.1.1.100). Catalysed by 3-oxoacyl-[acyl-carrier protein] reductase: VC_2021.
8. 3-Hydroxypimeloyl-[acp] methyl ester => Enoylpimeloyl-[acp] methyl ester. 3-Hydroxypimeloyl-[acp] methyl ester <=> Enoylpimeloyl-[acp] methyl ester + H2O (R10121, EC 4.2.1.59). Catalysed by 3-hydroxyacyl-[acyl-carrier-protein] dehydratase: VC_2249.
9. Enoylpimeloyl-[acp] methyl ester => Pimeloyl-[acyl-carrier protein] methyl ester. Reaction R10122. No gene is listed for this step.
10. Pimeloyl-[acyl-carrier protein] methyl ester => Pimeloyl-[acyl-carrier protein]. Pimeloyl-[acyl-carrier protein] methyl ester + H2O <=> Pimeloyl-[acyl-carrier protein] + Methanol (R09725, EC 3.1.1.85). Catalysed by pimeloyl-[acyl-carrier protein] methyl ester esterase: VC_2718.

[Further reactions]
  8-Amino-7-(carboxyamino)nonanoate => Dethiobiotin. 8-Amino-7-(carboxyamino)nonanoate + ATP <=> Dethiobiotin + ADP + Orthophosphate (R12934, EC 6.3.3.3). Catalysed by dethiobiotin synthetase: VC_1115.
  Biotin => Biotinyl-5'-AMP. ATP + Biotin <=> Diphosphate + Biotinyl-5'-AMP (R01074, EC 6.3.4.15). Catalysed by BirA family transcriptional regulator, biotin operon repressor / biotin---[acetyl-CoA-carboxylase] ligase: VC_0319.
  Biotinyl-5'-AMP => Holo-[carboxylase]. Biotinyl-5'-AMP + Apo-[carboxylase] <=> AMP + Holo-[carboxylase] (R05145, EC 6.3.4.15). Catalysed by BirA family transcriptional regulator, biotin operon repressor / biotin---[acetyl-CoA-carboxylase] ligase: VC_0319.

[Compounds on the reference map, across all species]
L-Lysine; Urea; Biotin; 7,8-Diaminononanoate; Pimeloyl-CoA; 8-Amino-7-oxononanoate; Malonyl-[acyl-carrier protein]; Biotinyl-CoA; Dethiobiotin; Pimelate; Biocytin; Biotinyl-5'-AMP; Holo-[carboxylase]; Malonyl-[acp] methyl ester; Pimeloyl-[acyl-carrier protein]; Pimeloyl-[acyl-carrier protein] methyl ester; 3-Ketoglutaryl-[acp] methyl ester; 3-Hydroxyglutaryl-[acp] methyl ester; Enoylglutaryl-[acp] methyl ester; Glutaryl-[acp] methyl ester; 3-Ketopimeloyl-[acp] methyl ester; 3-Hydroxypimeloyl-[acp] methyl ester; Enoylpimeloyl-[acp] methyl ester; Bisnorbiotin; Tetranorbiotin; Biotin sulfoxide; Biotin sulfone; Long-chain acyl-[acyl-carrier protein]; 8-Amino-7-(carboxyamino)nonanoate

[Modules complete in this genome]
  Biotin biosynthesis, pimeloyl-ACP/CoA => biotin (M00123)

[Related pathways]
  Fatty acid biosynthesis; Lysine degradation
